Bacteroides_thetaiotaomicron_VPI_5482.mat&Lactobacillus_plantarum_JDM1.mat (Aruldoss-Immanuel/Community_model): ROS detoxification
Organism: Bacteroides thetaiotaomicron
5 reactions and 13 genes.

- 2 H+ + 2 superoxide -> Hydrogen peroxide + O2 in the c org1. Superoxide Dismutase, encoded by 6666666.58896.peg.689_org1.
- Hydrogen peroxide + Reduced thioredoxin -> 2 H2O + Oxidized thioredoxin in the c org1. hydrogen peroxide reductase (thioredoxin), encoded by 6666666.58896.peg.845_org1 or 6666666.58896.peg.2047_org1 or 6666666.58896.peg.234_org1 or 6666666.58896.peg.131_org1 or 6666666.58896.peg.2393_org1 or 6666666.58896.peg.713_org1 or 6666666.58896.peg.1552_org1.
- 2 Hydrogen peroxide -> 2 H2O + O2 in the c org1. Hydrogen-Peroxide:Hydrogen-Peroxide Oxidoreductase Ec:1.11.1.6, encoded by 6666666.58896.peg.2109_org1.
- Hydrogen peroxide + Reduced thioredoxin -> 2 H2O + Oxidized thioredoxin in the c org2. hydrogen peroxide reductase (thioredoxin), encoded by 644042.15.peg.1952_org2 or 644042.15.peg.2836_org2 or 644042.15.peg.219_org2.
- 2 Hydrogen peroxide -> 2 H2O + O2 in the c org2. Hydrogen-Peroxide:Hydrogen-Peroxide Oxidoreductase Ec:1.11.1.6, encoded by 644042.15.peg.2958_org2.

Genes: 6666666.58896.peg.689_org1, 6666666.58896.peg.845_org1, 6666666.58896.peg.2047_org1, 6666666.58896.peg.234_org1, 6666666.58896.peg.131_org1, 6666666.58896.peg.2393_org1, 6666666.58896.peg.713_org1, 6666666.58896.peg.1552_org1, 6666666.58896.peg.2109_org1, 644042.15.peg.1952_org2, 644042.15.peg.2836_org2, 644042.15.peg.219_org2, 644042.15.peg.2958_org2